Lactobacillus apis strain R-53131 (Tjmoutinho/Lactobacillus): Terpenoid backbone biosynthesis
Organism: Lactobacillus apis
9 reactions and 8 genes.
The model file names no subsystems; reactions are grouped by the subsystem or pathway that their identifiers have in BiGG, VMH, KEGG or MetaCyc, so a group may be only a fragment of its pathway.

1. ATP:(R)-mevalonate 5-phosphotransferase (rxn01607_c), EC 2.7.1.36
   ATP + Mevalonic acid <-> ADP + H+ + 5-phosphomevalonate  (cytosol)
   Genes: 303541_._4_._peg_._309 or 303541_._4_._peg_._861

2. ATP:(R)-5-phosphomevalonate phosphotransferase (rxn02322_c), EC 2.7.4.2
   ATP + H+ + 5-phosphomevalonate <-> ADP + 5-diphosphomevalonate  (cytosol)
   Genes: 303541_._4_._peg_._307

3. ATP:(R)-5-diphosphomevalonate carboxy-lyase (adding ATP; isopentenyl-diphosphate-forming) (rxn00829_c), EC 4.1.1.33
   ATP + 5-diphosphomevalonate -> ADP + Phosphate + CO2 + Isopentenyldiphosphate  (cytosol)
   Genes: 303541_._4_._peg_._308

4. Isopentenyl-diphosphate delta3-delta2-isomerase (rxn00830_c), EC 5.3.3.2
   Isopentenyldiphosphate <-> DMAPP  (cytosol)
   Genes: 303541_._4_._peg_._306

5. Dimethylallyl-diphosphate:isopentenyl-diphosphate (rxn01213_c), EC 2.5.1.1
   Isopentenyldiphosphate + DMAPP -> PPi + H+ + Geranyldiphosphate  (cytosol)
   Genes: 303541_._4_._peg_._120

6. Geranyl-diphosphate:isopentenyl-diphosphate geranyltrans-transferase (rxn01466_c), EC 2.5.1.10
   Isopentenyldiphosphate + Geranyldiphosphate -> PPi + H+ + Farnesyldiphosphate  (cytosol)
   Genes: 303541_._4_._peg_._120 or 303541_._4_._peg_._120

7. Undecaprenyl diphosphate synthase (rxn09345_c), EC 2.5.1.31
   8 Isopentenyldiphosphate + Farnesyldiphosphate <-> 8 PPi + 8 H+ + Bactoprenyl diphosphate  (cytosol)
   Genes: 303541_._4_._peg_._191

8. (2E,6E)-farnesyl-diphosphate:isopentenyl-diphosphate farnesyltranstransferase (adding 3 isopentenyl units) (rxn13477_c), EC 2.5.1.83
   3 Isopentenyldiphosphate + Farnesyldiphosphate -> 3 PPi + 3 H+ + all-trans-Hexaprenyl diphosphate  (cytosol)

9. (R)-Mevalonate:NAD+ oxidoreductase (CoA-acetylating) (rxn01500_c), EC 1.1.1.88
   2 NAD + CoA + Mevalonic acid <-> 2 NADH + 2 H+ + HMG-CoA  (cytosol)
   Genes: 303541_._4_._peg_._639